One subsystem of AGORA 1.03 Yersinia rohdei ATCC 43380, a genome-scale metabolic model of Yersinia rohdei ATCC 43380: 21 reactions and 21 genes.

1. L-aspartate oxidase, EC 1.4.3.16, 1.4.3.2
   L-aspartate(1-) + H2O + O2 -> Hydrogen peroxide + Ammonium + Oxaloacetate  (cytosol)
   Genes: g.2092.peg.300

2. L-aspartate oxidase, EC 1.5.99
   L-aspartate(1-) + Fumarate -> H+ + Iminoaspartate + Succinate  (cytosol)

3. quinolinate synthase, EC 2.5.1.72
   Dihydroxyacetone phosphate + Iminoaspartate -> 2 H2O + phosphate + quinolinate(2-)  (cytosol)
   Genes: 527004.3.peg.519

4. Nicotinate-Nucleotide Diphosphorylase (Carboxylating), EC 2.4.2.19
   2 H+ + 5-Phospho-alpha-D-ribose 1-diphosphate + quinolinate(2-) -> CO2 + Nicotinate D-ribonucleotide + Diphosphate  (cytosol)
   Genes: 527004.3.peg.1235

5. Nicotinate-Nucleotide Adenylyltransferase, EC 2.7.7.1, 2.7.7.18
   ATP + H+ + Nicotinate D-ribonucleotide -> Deamino-NAD+ + Diphosphate  (cytosol)
   Genes: 527004.3.peg.3391

6. NAD synthase (nh3), EC 6.3.1.5, 6.3.5.1
   ATP + Deamino-NAD+ + Ammonium -> AMP + H+ + NAD+ + Diphosphate  (cytosol)
   Genes: 527004.3.peg.1089

7. NAD Synthase (Glutamine-Hydrolysing), EC 6.3.5.1
   ATP + Deamino-NAD+ + L-glutamine + H2O -> AMP + L-glutamate(1-) + H+ + NAD+ + Diphosphate  (cytosol)
   Genes: g.2092.peg.194

8. Nicotinate-nucleotide dimethylbenzimidazole phosphoribosyltransferase, EC 2.4.2.21
   5,6-Dimethylbenzimidazole + Nicotinate D-ribonucleotide -> N1-(5-Phospho-alpha-D-ribosyl)-5,6-dimethylbenzimidazole + H+ + Nicotinate  (cytosol)
   Genes: g.2092.peg.3905

9. NAPRTase, EC 2.4.2.11
   H+ + Nicotinate + 5-Phospho-alpha-D-ribose 1-diphosphate -> Nicotinate D-ribonucleotide + Diphosphate  (cytosol)
   Genes: g.2092.peg.3916

10. Nicotinate D-Ribonucleotide Phosphohydrolase, EC 3.1.3.-, 3.1.3.5
   H2O + Nicotinate D-ribonucleotide -> Nicotinate D-ribonucleoside + phosphate  (cytosol)
   Genes: g.2092.peg.36 or g.2092.peg.2199

11. nucleotide phosphatase, EC 2.4.2.1
   H+ + Nicotinate + alpha-D-Ribose 1-phosphate <-> Nicotinate D-ribonucleoside + phosphate  (cytosol)
   Genes: g.2092.peg.2298 or g.2092.peg.2309

12. L-aspartate oxidase, EC 1.4.3.16
   L-aspartate(1-) + O2 -> Hydrogen peroxide + H+ + Iminoaspartate  (cytosol)
   Genes: g.2092.peg.300

13. L-aspartate oxidase
   L-aspartate(1-) + FMN -> Reduced FMN + H+ + Iminoaspartate  (cytosol)
   Genes: 527004.3.peg.1114

14. NAD Kinase, EC 2.7.1.23
   ATP + NAD+ -> ADP + H+ + NADP+  (cytosol)
   Genes: g.2092.peg.678

15. NAD kinase (dTTP), EC 2.7.1.23
   dTTP + NAD+ -> dTDP + H+ + NADP+  (cytosol)
   Genes: g.2092.peg.678

16. nicotinamide-nucleotide adenylyltransferase, EC 2.7.7.1, 2.7.7.18
   ATP + H+ + NMN -> NAD+ + Diphosphate  (cytosol)
   Genes: g.2092.peg.2844 or g.2092.peg.2361

17. NMN phosphatase
   ADP + H+ + NMN -> ATP + N-Ribosylnicotinamide  (cytosol)
   Genes: g.2092.peg.2844 or g.2092.peg.2839

18. Purine-Nucleoside Phosphorylase, EC 2.4.2, 2.4.2.1
   phosphate + N-Ribosylnicotinamide <-> H+ + Nicotinamide + alpha-D-Ribose 1-phosphate  (cytosol)
   Genes: g.2092.peg.2309 or g.2092.peg.2298

19. nicotinamidase, EC 3.5.1.19
   H2O + Nicotinamide -> Nicotinate + Ammonium  (cytosol)
   Genes: g.2092.peg.1614

20. NAD(P) transhydrogenase (B-specific)
   NAD+ + NADPH <-> NADH + NADP+  (cytosol)
   Genes: g.2092.peg.208 or g.2092.peg.3107 or g.2092.peg.3212

21. NAD(P) transhydrogenase, EC 1.6.1.1
   2 H+ [extracellular space] + NADH [cytosol] + NADP+ [cytosol] -> 2 H+ [cytosol] + NAD+ [cytosol] + NADPH [cytosol]
   Genes: (g.2092.peg.3107 and g.2092.peg.3212) or g.2092.peg.208

Genes: g.2092.peg.300, 527004.3.peg.1114, g.2092.peg.678, 527004.3.peg.1089, g.2092.peg.194, g.2092.peg.3916, g.2092.peg.2844, g.2092.peg.2361, g.2092.peg.2839, g.2092.peg.1614, 527004.3.peg.3391, g.2092.peg.3905, 527004.3.peg.1235, g.2092.peg.2298, g.2092.peg.2309, g.2092.peg.36, g.2092.peg.2199, 527004.3.peg.519, g.2092.peg.208, g.2092.peg.3107, g.2092.peg.3212

Subsystem: NAD metabolism